Lipopolysaccharide biosynthesis in Corynebacterium jeikeium K411
Subsystem of 306537.10 (emmamglass/ProbioticsAndWomensHealth), a genome-scale metabolic model of Corynebacterium jeikeium K411. It holds 3 reactions and 3 genes.
The model file names no subsystems; reactions are grouped by the subsystem or pathway that their identifiers have in BiGG, VMH, KEGG or MetaCyc, so a group may be only a fragment of its pathway.
Gene identifiers with a prefix, such as bacc:BRDCF_p905, appear to be sequence matches in KEGG and can belong to other species.

reaction | equation | compartment | EC | gene rule | PMID
rxn03159_c: Udp-2,3-Bis(3-Hydroxytetradecanoyl)Glucosamine:2,3-Bis-(3-Hydroxytetradecanoyl)-Alpha-D-Glucosaminyl-1-Phosphate 2,3-Bis(3-Hydroxytetradecanoyl)-Glucosaminyltransferase | UDP-2,3-bis(3-hydroxytetradecanoyl)glucosamine + Lipid X ⇌ Lipid A disaccharide + UDP | cytosol | 2.4.1.182 | bacc:BRDCF_p905 | -
rxn27286_c: Lipid-A 4'-Kinase | Lipid A disaccharide + ATP ⇌ Lipid IV(A) + ADP + H+ | cytosol | 2.7.1.130 | nst:Nstercoris_02039 | -
rxn20026_c: LAUROYLACYLTRAN-RXN | kdo2-lipid iva + Dodecanoyl-ACP ⇌ Lauroyl-KDO2-lipid IV(A) + ACP | cytosol | 2.3.1.-, 2.3.1.241 | gsu:GSU0243 | -